Gut microbiome atlas model msp_0934: Porphyrin and chlorophyll metabolism
Organism: Bacteroides salanitronis (metagenomic species pangenome msp_0934)
25 reactions.
The model file names no subsystems; reactions are grouped by the subsystem or pathway that their identifiers have in BiGG, VMH, KEGG or MetaCyc, so a group may be only a fragment of its pathway.

reaction | equation | compartment | EC | gene rule | PMID
5-Aminolevulinate hydro-lyase(adding 5-aminolevulinate and | 2 5-Aminolevulinate → 2 H2O + H+ + Porphobilinogen | cytosol | 4.2.1.24 | - | -
Porphobilinogen ammonia-lyase (polymerizing) | H2O + 4 Porphobilinogen → 4 NH3 + Hydroxymethylbilane | cytosol | 2.5.1.61, 4.3.1.8 | - | -
Hydroxymethylbilane hydro-lyase(cyclizing) | Hydroxymethylbilane ⇌ H2O + UroporphyrinogenIII | cytosol | 4.2.1.75 | - | -
Protoporphyrin ferro-lyase | Protoporphyrin + Fe2+ → Heme + 2 H+ | cytosol | 4.99.1.1 | - | -
(S)-4-Amino-5-oxopentanoate 4,5-aminomutase | 5-Aminolevulinate ⇌ L-Glutamate1-semialdehyde | cytosol | 5.4.3.8 | - | -
L-glutamate-semialdehyde: NADP+ | NADPH + H+ + L-Glutamyl-tRNA-Glu ⇌ NADP + L-Glutamate1-semialdehyde + tRNA-Glu | cytosol | 1.2.1.70 | - | -
L-Glutamate:tRNA(Glu) ligase (AMP-forming) | ATP + L-Glutamate + H+ + tRNA-Glu → PPi + AMP + L-Glutamyl-tRNA-Glu | cytosol | 6.1.1.17, 6.1.1.24 | - | -
Bilirubin:NAD+ oxidoreductase | NADH + H+ + Biliverdin → NAD + Bilirubin | cytosol | 1.3.1.24 | - | -
Bilirubin:NADP+ oxidoreductase | NADPH + H+ + Biliverdin → NADP + Bilirubin | cytosol | 1.3.1.24 | - | -
Coproporphyrinogen:oxygen oxidoreductase(decarboxylating) | O2 + 2 H+ + CoproporphyrinogenIII → 2 H2O + 2 CO2 + ProtoporphyrinogenIX | cytosol | 1.3.3.3 | - | -
coproporphyrinogen-III:S-adenosyl-L-methionine | 2 S-Adenosyl-L-methionine + CoproporphyrinogenIII ⇌ 2 CO2 + 2 L-Methionine + ProtoporphyrinogenIX + 2 5'-Deoxyadenosine | cytosol | 1.3.99.22 | - | -
alpha-ribazole 5-phosphate phosphatase | H2O + alpha-Ribazole 5'-phosphate → Phosphate + H+ + alpha-Ribazole | cytosol | 3.1.3.73 | - | -
precorrin-6Y:NADP+ oxidoreductase | NADP + Precorrin 6B ⇌ NADPH + H+ + Precorrin 6A | cytosol | 1.3.1.54 | - | -
Precorrin 8X 11,12-methylmutase | H+ + Precorrin 8 ⇌ Hydrogenobyrinate | cytosol | 5.4.1.2 | - | -
rxn06887 | 2 H2O + 2 ATP + 2 L-Glutamine + Hydrogenobyrinate ⇌ 2 ADP + 2 Phosphate + 2 L-Glutamate + 2 H+ + Hydrogenobyrinate diamide | cytosol | 6.3.5.9 | - | -
adenosylcobyric acid synthase (glutamine-hydrolysing) | 4 H2O + 4 ATP + 4 L-Glutamine + Adenosyl cobyrinate diamide ⇌ 4 ADP + 4 Phosphate + 4 L-Glutamate + 4 H+ + Adenosylcobyric acid | cytosol | 6.3.5.10 | - | -
rxn06979 | 2 H2O + 2 ATP + 2 L-Glutamine + Cobyrinate ⇌ 2 ADP + 2 Phosphate + 2 L-Glutamate + 2 H+ + Cob(II)yrinate diamide | cytosol | 6.3.1.- | - | -
Adenosyl cobinamide kinase | ADP + H+ + Adenosyl cobinamide phosphate → ATP + Adenosyl cobinamide | cytosol | 2.7.1.156 | - | -
ATP:cobinamide Cobeta-adenosyltransferase | Triphosphate + Adenosyl cobinamide → ATP + Cobinamide | cytosol | 2.5.1.17 | - | -
Adenosyl cobinamide phosphate guanyltransferase | GTP + H+ + Adenosyl cobinamide phosphate ⇌ PPi + Adenosylcobinamide-GDP | cytosol | 2.7.7.62 | - | -
precorrin-6A reductase | NADPH + H+ + Cobalt-precorrin 6 ⇌ NADP + Cobalt-precorrin 6B | cytosol | 1.3.1.54 | - | -
precorrin-8X methylmutase | Cobalt-precorrin 8 ⇌ Cobyrinate | cytosol | 5.4.1.2 | - | -
rxn04413 | GDP + H+ + Adenosyl cobinamide phosphate → GTP + Adenosyl cobinamide | cytosol | 2.7.1.156 | - | -
cob(I)alamin adenosyltransferase | ATP + Cbl ⇌ Calomide + Triphosphate | cytosol | 2.5.1.17 | - | -
ATP:cob(I)yrinic acid-a,c-diamide Cobeta-adenosyltransferase | Triphosphate + Adenosyl cobyrinate diamide → ATP + Cob(I)yrinate diamide | cytosol | 2.5.1.17 | - | -